Organism: Bos taurus
Category: Metabolite Pathway / Metabolic
Propagated by homology from SMP0021810

Description:
A triglyceride (TG, triacylglycerol, TAG, or triacylglyceride) is an ester derived from glycerol and three fatty acids. Triglycerides are the main constituents of body fat in humans and other animals, as well as vegetable fat. They are also present in the blood to enable the bidirectional transference of adipose fat and blood glucose from the liver, and are a major component of human skin oils. (Wikipedia) De novo biosynthesis of triglycerides is also known as the phosphatidic acid pathway, and it is mainly associated with the liver and adipose tissue. All membrane-localized enzymes are coloured dark green in the image. First, dihydroxyacetone phosphate (or glycerone phosphate) from glycolysis is used by the cytosolic enzyme glycerol-3-phosphate dehydrogenase [NAD(+)] to synthesize sn-glycerol 3-phosphate. Second, the mitochondrial outer membrane enzyme glycerol-3-phosphate acyltransferase esterifies an acyl-group to the sn-1 position of sn-glycerol 3-phosphate to form 1-acyl-sn-glycerol 3-phosphate (lysophosphatidic acid or LPA). The next three steps are localized to the endoplasmic reticulum membrane. The enzyme 1-acyl-sn-glycerol-3-phosphate acyltransferase converts LPA into phosphatidic acid (1,2-diacyl-sn-glycerol 3-phosphate) by esterifying an acyl-group to the sn-2 position of the glycerol backbone. Next, magnesium-dependent phosphatidate phosphatase catalyzes the conversion of phosphatidic acid into diacylglycerol. Last, the enzyme diacylglycerol O-acyltransferase synthesizes triacylglycerol from diacylglycerol and a fatty acyl-CoA.

Proteins:
Glycerol-3-phosphate dehydrogenase [NAD(+)], cytoplasmic (GPD1, Q5EA88)

Metabolites:
cis-Vaccenoyl-CoA; Coenzyme A; DG(18:1(11Z)/16:1(9Z)/0:0); Dihydroxyacetone phosphate; Eicosapentaenoyl-CoA; Glycerol 3-phosphate; Hydrogen Ion; LysoPA(18:1(11Z)/0:0); NAD; NADH; PA(18:1(11Z)/16:1(9Z)); Palmitoleyl-CoA; Phosphate; TG(18:1(11Z)/16:1(9Z)/20:5(5Z,8Z,11Z,14Z,17Z)); Water

Reactions among these elements:
1. Dihydroxyacetone phosphate + NADH => Glycerol 3-phosphate + NAD; catalyst: Glycerol-3-phosphate dehydrogenase [NAD(+)], cytoplasmic (GPD1)
2. cis-Vaccenoyl-CoA + Glycerol 3-phosphate => Coenzyme A + LysoPA(18:1(11Z)/0:0); catalyst: Glycerol-3-phosphate acyltransferase (GNPAT), glycerol-3-phosphate acyltransferase
3. LysoPA(18:1(11Z)/0:0) + Palmitoleyl-CoA => Coenzyme A + PA(18:1(11Z)/16:1(9Z)); catalyst: 1-Acyl-sn-glycerol-3-phosphate acyltransferase
4. PA(18:1(11Z)/16:1(9Z)) + Water => DG(18:1(11Z)/16:1(9Z)/0:0) + Phosphate; catalyst: Phosphatidate phosphatase
5. DG(18:1(11Z)/16:1(9Z)/0:0) + Eicosapentaenoyl-CoA => TG(18:1(11Z)/16:1(9Z)/20:5(5Z,8Z,11Z,14Z,17Z)) + Coenzyme A; catalyst: Diacylglycerol O-acyltransferase

References:
PMID 16305752, PMID 16276094, PMID 11860120, PMID 19393038, PMID 11827942, PMID 12077321

Pathway: De Novo Triacylglycerol Biosynthesis TG(18:1(11Z)/16:1(9Z)/20:5(5Z,8Z,11Z,14Z,17Z)) (SMP0154822)